Lactobacillus agilis strain UMNLA1 (Tjmoutinho/Lactobacillus): Purine metabolism
Organism: Ligilactobacillus agilis
53 reactions and 37 genes.
The model file names no subsystems; reactions are grouped by the subsystem or pathway that their identifiers have in BiGG, VMH, KEGG or MetaCyc, so a group may be only a fragment of its pathway.

reaction | equation | compartment | EC | gene rule | PMID
rxn00062_c: ATP phosphohydrolase (protein-secreting) | H2O + ATP -> ADP + Phosphate + H+ | cytosol | 3.6.1.15, 3.6.1.3, 3.6.1.5 | 1601_._19_._peg_._1854 or 1601_._19_._peg_._2146 | -
rxn00242_c: guanosine-3',5'-bis(diphosphate) 3'-diphosphohydrolase | H2O + Guanosine 3',5'-bis(diphosphate) -> PPi + GDP | cytosol | 3.1.7.2 | 1601_._19_._peg_._756 | -
rxn00097_c: ATP:AMP phosphotransferase | ATP + AMP + H+ <-> 2 ADP | cytosol | 2.7.4.3 | 1601_._19_._peg_._664 | -
rxn05234_c: 2'-Deoxyguanosine 5'-triphosphate:oxydized-thioredoxin 2'-oxidoreductase | GTP + trdrd -> H2O + dGTP + trdox | cytosol | 1.17.4.2 | 1601_._19_._peg_._1999 | -
rxn00790_c: 5-phosphoribosylamine:diphosphate phospho-alpha-D-ribosyltransferase (glutamate-amidating) | H2O + L-Glutamine + PRPP -> PPi + L-Glutamate + H+ + 5-Phosphoribosylamine | cytosol | 2.4.2.14 | 1601_._19_._peg_._717 | -
rxn02895_c: 5-Phospho-D-ribosylamine:glycine ligase (ADP-forming) | ATP + Glycine + 5-Phosphoribosylamine -> ADP + Phosphate + H+ + GAR | cytosol | 6.3.4.13 | 1601_._19_._peg_._713 | -
rxn03004_c: 10-Formyltetrahydrofolate:5'-phosphoribosylglycinamide formyltransferase | 10-Formyltetrahydrofolate + GAR <-> H+ + Tetrahydrofolate + N-Formyl-GAR | cytosol | 2.1.2.2 | 1601_._19_._peg_._715 or 1601_._19_._peg_._715 | -
rxn03137_c: 10-Formyltetrahydrofolate:5'-phosphoribosyl-5-amino-4-imidazolecarboxamide formyltransferase | 10-Formyltetrahydrofolate + AICAR <-> Tetrahydrofolate + FAICAR | cytosol | 2.1.2.3 | 1601_._19_._peg_._714 and 1601_._19_._peg_._714 | -
rxn00832_c: IMP 1,2-hydrolase (decyclizing) | H2O + IMP <-> FAICAR | cytosol | 2.1.2.3, 3.5.4.10 | 1601_._19_._peg_._714 and 1601_._19_._peg_._714 | -
rxn03084_c: 5'-Phosphoribosylformylglycinamide:L-glutamine amido-ligase (ADP-forming) | H2O + ATP + L-Glutamine + N-Formyl-GAR -> ADP + Phosphate + L-Glutamate + H+ + 5'-Phosphoribosylformylglycinamidine | cytosol | 6.3.5.3 | 1601_._19_._peg_._718 and 1601_._19_._peg_._719 and 1601_._19_._peg_._720 | -
rxn02937_c: 2-(Formamido)-N1-(5-phosphoribosyl)acetamidine cyclo-ligase (ADP-forming) | ATP + 5'-Phosphoribosylformylglycinamidine <-> ADP + Phosphate + H+ + AIR | cytosol | 6.3.3.1 | 1601_._19_._peg_._716 or 1601_._19_._peg_._716 | -
rxn00132_c: Adenosine 5'-monophosphate phosphohydrolase | H2O + AMP -> Phosphate + Adenosine | cytosol | 3.1.3.5 | 1601_._19_._peg_._1620 | -
rxn00927_c: Adenosine ribohydrolase | H2O + Adenosine <-> D-Ribose + Adenine | cytosol | 3.2.2.1, 3.2.2.7, 3.2.2.8 | 1601_._19_._peg_._501 or 1601_._19_._peg_._751 | -
rxn01545_c: Xanthosine ribohydrolase | H2O + Xanthosine <-> D-Ribose + XAN | cytosol | 3.2.2.1, 3.2.2.8 | 1601_._19_._peg_._501 or 1601_._19_._peg_._751 | -
rxn01299_c: Inosine ribohydrolase | H2O + Inosine <-> D-Ribose + HYXN | cytosol | 3.2.2.1, 3.2.2.2, 3.2.2.8 | 1601_._19_._peg_._501 or 1601_._19_._peg_._751 | -
rxn01226_c: Guanosine ribohydrolase | H2O + Guanosine <-> D-Ribose + Guanine | cytosol | 3.2.2.1, 3.2.2.8 | 1601_._19_._peg_._501 or 1601_._19_._peg_._751 | -
rxn01548_c: guanosine:phosphate alpha-D-ribosyltransferase | Phosphate + Guanosine <-> Guanine + Ribose 1-phosphate | cytosol | 2.4.2.1, 2.4.2.15 | 1601_._19_._peg_._704 | -
rxn00915_c: GMP:diphosphate 5-phospho-alpha-D-ribosyltransferase | PRPP + Guanine -> PPi + H+ + GMP | cytosol | 2.4.2.22, 2.4.2.7, 2.4.2.8 | 1601_._19_._peg_._1902 | -
rxn00837_c: inosine-5'-phosphate:NADP+ oxidoreductase (aminating) | NADPH + 2 H+ + GMP -> NADP + NH3 + IMP | cytosol | 1.6.6.8, 1.7.1.7 | 1601_._19_._peg_._984 | -
rxn00838_c: IMP:L-aspartate ligase (GDP-forming) | GTP + L-Aspartate + IMP -> Phosphate + GDP + 2 H+ + Adenylosuccinate | cytosol | 6.3.4.4 | 1601_._19_._peg_._1623 | -
rxn00800_c: N6-(1,2-dicarboxyethyl)AMP AMP-lyase (fumarate-forming) | Adenylosuccinate <-> AMP + Fumarate | cytosol | 4.3.2.2 | 1601_._19_._peg_._727 or 1601_._19_._peg_._727 | -
rxn03136_c: 1-(5'-Phosphoribosyl)-5-amino-4-(N-succinocarboxamide)-imidazole AMP-lyase | SAICAR <-> H+ + Fumarate + AICAR | cytosol | 4.3.2.2 | 1601_._19_._peg_._727 or 1601_._19_._peg_._727 | -
rxn00831_c: Inosine 5'-monophosphate phosphohydrolase | H2O + IMP -> Phosphate + Inosine | cytosol | 3.1.3.5, 3.1.3.99 | 1601_._19_._peg_._1620 | -
rxn01358_c: inosine:phosphate alpha-D-ribosyltransferase | Phosphate + Inosine <-> HYXN + Ribose 1-phosphate | cytosol | 2.4.2.1, 2.4.2.15 | 1601_._19_._peg_._704 | -
rxn00836_c: IMP:diphosphate phospho-D-ribosyltransferase | PRPP + HYXN -> PPi + H+ + IMP | cytosol | 2.4.2.8 | 1601_._19_._peg_._1902 | -
rxn00834_c: IMP:NAD+ oxidoreductase | H2O + NAD + IMP <-> NADH + H+ + XMP | cytosol | 1.1.1.205 | 1601_._19_._peg_._2143 | -
rxn01961_c: Xanthosine 5'-phosphate phosphohydrolase | H2O + XMP -> Phosphate + Xanthosine | cytosol | 3.1.3.5 | 1601_._19_._peg_._1620 | -
rxn01649_c: Xanthosine:orthophosphate ribosyltransferase | Phosphate + Xanthosine <-> XAN + Ribose 1-phosphate | cytosol | 2.4.2.-, 2.4.2.1 | 1601_._19_._peg_._704 | -
rxn01544_c: XMP:pyrophosphate phosphoribosyltransferase | PRPP + XAN -> PPi + H+ + XMP | cytosol | 2.4.2.22, 2.4.2.8 | 1601_._19_._peg_._1902 or 1601_._19_._peg_._763 | -
rxn01138_c: Adenosine:phosphate alpha-D-ribosyltransferase | Phosphate + Adenosine <-> Adenine + Ribose 1-phosphate | cytosol | 2.4.2.1 | 1601_._19_._peg_._704 | -
rxn00139_c: AMP:diphosphate phospho-D-ribosyltransferase | PRPP + Adenine -> PPi + AMP + H+ | cytosol | 2.4.2.7, 2.4.2.8 | 1601_._19_._peg_._1012 | -
rxn01859_c: Deoxyadenosine:orthophosphate ribosyltransferase | Phosphate + Deoxyadenosine <-> Adenine + deoxyribose-1-phosphate | cytosol | 2.4.2.1 | 1601_._19_._peg_._704 | -
rxn01446_c: Deoxyguanosine:orthophosphate ribosyltransferase | Phosphate + Deoxyguanosine <-> Guanine + deoxyribose-1-phosphate | cytosol | 2.4.2.1, 2.4.2.4 | 1601_._19_._peg_._704 | -
rxn01985_c: Deoxyinosine:orthophosphate ribosyltransferase | Phosphate + Deoxyinosine <-> HYXN + deoxyribose-1-phosphate | cytosol | 2.4.2.1, 2.4.2.4 | 1601_._19_._peg_._704 | -
rxn06205_c: urate-3-ribonucleoside:phosphate D-ribosyltransferase | Phosphate + Urate-3-ribonucleoside <-> Urate + Ribose 1-phosphate | cytosol | 2.4.2.16 | 1601_._19_._peg_._700 | -
rxn00913_c: Guanosine 5'-monophosphate phosphohydrolase | H2O + GMP -> Phosphate + Guanosine | cytosol | 3.1.3.5 | 1601_._19_._peg_._1620 | -
rxn00239_c: ATP:GMP phosphotransferase | ATP + H+ + GMP <-> ADP + GDP | cytosol | 2.7.4.8 | 1601_._19_._peg_._1031 or 1601_._19_._peg_._1031 | -
rxn00134_c: ATP:adenosine 5'-phosphotransferase | ATP + Adenosine <-> ADP + AMP + H+ | cytosol | 2.7.1.20, 2.7.1.74 | 1601_._19_._peg_._1324 | -
rxn03147_c: 1-(5-Phosphoribosyl)-5-amino-4-carboxyimidazole:L-aspartate ligase (ADP-forming) | ATP + L-Aspartate + 5'-Phosphoribosyl-4-carboxy-5-aminoimidazole -> ADP + Phosphate + H+ + SAICAR | cytosol | 6.3.2.6 | 1601_._19_._peg_._721 or 1601_._19_._peg_._716 | -
rxn00775_c: ADPribose ribophosphohydrolase | H2O + ADPribose -> AMP + 2 H+ + ribose-5-phosphate | cytosol | 3.6.1.-, 3.6.1.13, 3.6.1.21 | 1601_._19_._peg_._293 | -
rxn05231_c: 2'-Deoxyadenosine 5'-diphosphate:oxidized-thioredoxin 2'-oxidoreductase | ADP + trdrd -> H2O + dADP + trdox | cytosol | 1.17.4.1 | 1601_._19_._peg_._1546 and 1601_._19_._peg_._1547 and 1601_._19_._peg_._1548 | -
rxn01127_c: ATP:dAMP phosphotransferase | ATP + H+ + dAMP <-> ADP + dADP | cytosol | 2.7.4.11, 2.7.4.3 | 1601_._19_._peg_._664 | -
rxn00303_c: ATP:GTP 3'-diphosphotransferase | ATP + GTP <-> AMP + 2 H+ + Guanosine 5'-triphosphate,3'-diphosphate | cytosol | 2.7.6.5 | 1601_._19_._peg_._756 or 1601_._19_._peg_._2009 | -
rxn00065_c: ATP diphosphate-lyase (cyclizing; 3',5'-cyclic-AMP-forming) | ATP -> PPi + H+ + cAMP | cytosol | 4.6.1.1 | 1601_._19_._peg_._1955 or 1601_._19_._peg_._1955 | -
rxn05233_c: 2'-Deoxyguanosine 5'-diphosphate:oxidized-thioredoxin 2'-oxidoreductase | GDP + trdrd -> H2O + dGDP + trdox | cytosol | 1.17.4.1 | 1601_._19_._peg_._1546 and 1601_._19_._peg_._1547 and 1601_._19_._peg_._1548 | -
rxn01509_c: ATP:(d)GMP phosphotransferase | ATP + H+ + dGMP <-> ADP + dGDP | cytosol | 2.7.4.12, 2.7.4.8 | 1601_._19_._peg_._1031 or 1601_._19_._peg_._1031 | -
rxn04453_c: 5-Hydroxyisourate amidohydrolase | H2O + 5-Hydroxyisourate -> H+ + 5-Hydroxy-2-oxo-4-ureido-2,5-dihydro-1H-imidazole-5-carboxylate | cytosol | 3.5.2.17 | 1601_._19_._peg_._482 | -
rxn04457_c: rxn04457 | 5-Hydroxy-2-oxo-4-ureido-2,5-dihydro-1H-imidazole-5-carboxylate -> CO2 + (R)-Allantoin | cytosol | - | - | -
rxn05232_c: 2'-Deoxyadenosine 5'-triphosphate:oxydized-thioredoxin 2'-oxidoreductase | ATP + trdrd -> H2O + dATP + trdox | cytosol | 1.17.4.2 | 1601_._19_._peg_._1999 | -
rxn01445_c: 2'-Deoxyguanosine 5'-monophosphate phosphohydrolase | H2O + dGMP -> Phosphate + Deoxyguanosine | cytosol | 3.1.3.5 | 1601_._19_._peg_._1620 | -
rxn01444_c: ATP:deoxyguanosine 5'-phosphotransferase | ATP + Deoxyguanosine <-> ADP + H+ + dGMP | cytosol | 2.7.1.113 | ((1601_._19_._peg_._1603 or 1601_._19_._peg_._731) and (1601_._19_._peg_._1603 or 1601_._19_._peg_._731)) or (1601_._19_._peg_._1603 or 1601_._19_._peg_._731) | -
rxn01508_c: ATP:deoxyadenosine 5'-phosphotransferase | ATP + Deoxyadenosine <-> ADP + H+ + dAMP | cytosol | 2.7.1.76 | (1601_._19_._peg_._1603 or 1601_._19_._peg_._731) and (1601_._19_._peg_._1603 or 1601_._19_._peg_._731) | -
rxn01507_c: 2'-Deoxyadenosine 5'-monophosphate phosphohydrolase | H2O + dAMP -> Phosphate + Deoxyadenosine | cytosol | 3.1.3.5 | 1601_._19_._peg_._1620 | -